# RNA polymerase - Shewanella sp. Pdp11
KEGG pathway shep03020
Organism: Shewanella sp. Pdp11 (Prokaryotes > Bacteria > other Gammaproteobacteria > Shewanella)
The steps and any description are KEGG's general ones. This genome's genes are matched to them by orthology.
Only part of this genome's gene assignments is listed here.
Class: Genetic Information Processing > Transcription

Genes:
rpoB (AYJ58_01725): DNA-directed RNA polymerase subunit beta [K03043; EC 2.7.7.6]
rpoZ (AYJ58_00905): DNA-directed RNA polymerase subunit omega [K03060; EC 2.7.7.6]
